Tyrosine, Tryptophan, and Phenylalanine Metabolism in an organism or community that the file does not name
Subsystem of lane122s000600_bin.2.o (franciscozorrilla/soil_auxo), a genome-scale metabolic model of an organism or community that the file does not name. It holds 17 reactions and 15 genes.
The model file names no subsystems; reactions are grouped by the subsystem or pathway that their identifiers have in BiGG, VMH, KEGG or MetaCyc, so a group may be only a fragment of its pathway.

- Chorismate + L-Glutamine -> Anthranilate + L-Glutamate + H+ + Pyruvate in the cytosol. Anthranilate synthase (EC 4.1.3.27), encoded by k141_10670_flag_1_multi_2_0000_len_2832_4. Rhea 21732, 21733; KEGG R00986; MetaNetX MNXR95843.
- Anthranilate + 5-Phospho-alpha-D-ribose 1-diphosphate -> Diphosphate + N-(5-Phospho-D-ribosyl)anthranilate in the cytosol. Anthranilate phosphoribosyltransferase (EC 2.4.2.18), encoded by k141_10670_flag_1_multi_2_0000_len_2832_3 or k141_10670_flag_1_multi_2_0000_len_2832_4. Rhea 11768, 11769; KEGG R01073; MetaNetX MNXR95842.
- N-(5-Phospho-D-ribosyl)anthranilate -> 1-(2-Carboxyphenylamino)-1-deoxy-D-ribulose 5-phosphate in the cytosol. Phosphoribosylanthranilate isomerase (irreversible) (EC 5.3.1.24), encoded by k141_535865_flag_1_multi_3_0000_len_2089_2. Rhea 21540, 21541; KEGG R03509; MetaNetX MNXR103156.
- 1-(2-Carboxyphenylamino)-1-deoxy-D-ribulose 5-phosphate + H+ -> C'-(3-Indolyl)-glycerol 3-phosphate + CO2 + H2O in the cytosol. Indole-3-glycerol-phosphate synthase (EC 4.1.1.48), encoded by k141_10670_flag_1_multi_2_0000_len_2832_2 or k141_535865_flag_1_multi_3_0000_len_2089_2. Rhea 23476, 23477; KEGG R03508; MetaNetX MNXR100814.
- C'-(3-Indolyl)-glycerol 3-phosphate + L-Serine -> Glyceraldehyde 3-phosphate + H2O + L-Tryptophan in the cytosol. Tryptophan synthase (indoleglycerol phosphate) (EC 4.2.1.20), encoded by k141_126686_flag_1_multi_3_0000_len_2997_1 or (k141_126686_flag_1_multi_3_0000_len_2997_1 and k141_535865_flag_1_multi_3_0000_len_2089_1). Rhea 10532, 10533; KEGG R02722; MetaNetX MNXR104343.
- H2O + L-Tryptophan <-> Indole + Ammonium + Pyruvate in the cytosol. Tryptophanase (L-tryptophan) (EC 4.1.99.1), encoded by k141_112840_flag_1_multi_3_0000_len_2094_2. Rhea 19553, 19554; KEGG R00673; MetaNetX MNXR104941.
- 2-Oxoglutarate + L-Phenylalanine <-> L-Glutamate + Phenylpyruvate in the cytosol. Phenylalanine transaminase (EC 2.6.1.1, 2.6.1.5, 2.6.1.57, 2.6.1.9), encoded by k141_23644_flag_1_multi_4_0000_len_3704_2 or k141_315763_flag_1_multi_2_0000_len_1730_1 or k141_45395_flag_1_multi_4_0000_len_3774_1. Rhea 25152, 25153; KEGG R00694; MetaNetX MNXR126234.
- 2-Oxoglutarate + L-Tyrosine <-> 3-(4-Hydroxyphenyl)pyruvate + L-Glutamate in the cytosol. Tyrosine transaminase (EC 2.6.1.1, 2.6.1.5, 2.6.1.57, 2.6.1.9), encoded by k141_23644_flag_1_multi_4_0000_len_3704_2 or k141_315763_flag_1_multi_2_0000_len_1730_1 or k141_45395_flag_1_multi_4_0000_len_3774_1. Rhea 15093, 15094; KEGG R00734; MetaNetX MNXR105000.
- 3-(4-Hydroxyphenyl)pyruvate + L-Glutamate -> 2-Oxoglutarate + L-Tyrosine in the cytosol. Tyrosine transaminase  irreversible (EC 2.6.1.1, 2.6.1.5, 2.6.1.57, 2.6.1.9), encoded by k141_45395_flag_1_multi_4_0000_len_3774_1. Rhea 15093, 15094; KEGG R00734; MetaNetX MNXR105000.
- Chorismate -> Prephenate in the cytosol. Chorismate mutase (EC 5.4.99.5), encoded by k141_435672_flag_1_multi_3_0000_len_3308_6. Rhea 13897, 13898; KEGG R01715; MetaNetX MNXR96708.
- NAD+ + Prephenate -> 3-(4-Hydroxyphenyl)pyruvate + CO2 + NADH in the cytosol. Prephenate dehydrogenase (EC 1.3.1.12), encoded by k141_435672_flag_1_multi_3_0000_len_3308_6 or k141_450196_flag_1_multi_3_0000_len_2317_4. Rhea 13869, 13870; KEGG R01728; MetaNetX MNXR103121.
- H+ + Prephenate -> CO2 + H2O + Phenylpyruvate in the cytosol. Prephenate dehydratase (EC 4.2.1.51, 4.2.1.91), no gene assigned. Rhea 21648, 21649; KEGG R01373; MetaNetX MNXR126086.
- D-Erythrose 4-phosphate + H2O + Phosphoenolpyruvate -> 2-Dehydro-3-deoxy-D-arabino-heptonate 7-phosphate + Phosphate in the cytosol. 3-deoxy-D-arabino-heptulosonate 7-phosphate synthetase (EC 2.5.1.54), encoded by k141_435734_flag_0_multi_2_9779_len_3937_2. Rhea 14717, 14718; KEGG R01826; MetaNetX MNXR97218.
- 2-Dehydro-3-deoxy-D-arabino-heptonate 7-phosphate -> 3-Dehydroquinate + Phosphate in the cytosol. 3-dehydroquinate synthase (EC 4.2.3.4), no gene assigned. Rhea 21968, 21969; KEGG R03083; MetaNetX MNXR97447.
- 3-Dehydroquinate -> 3-Dehydroshikimate + H2O in the cytosol. 3-dehydroquinate dehydratase, irreversible (EC 4.2.1.10), encoded by k141_400355_flag_1_multi_2_0000_len_1607_3. Rhea 21096, 21097; KEGG R03084; MetaNetX MNXR97449.
- 3-Dehydroshikimate + H+ + NADPH <-> NADP+ + Shikimate in the cytosol. Shikimate dehydrogenase (EC 1.1.1.25, 1.1.1.282), encoded by k141_343295_flag_1_multi_3_0000_len_8766_7. Rhea 17737, 17738; KEGG R02413; MetaNetX MNXR104378.
- ATP + Shikimate -> ADP + H+ + Shikimate 5-phosphate in the cytosol. Shikimate kinase (EC 2.7.1.71), no gene assigned. Rhea 13121, 13122; KEGG R02412; MetaNetX MNXR104379.